A KEGG organism pathway
Organism: Campylobacter blaseri (Prokaryotes > Bacteria > Campylobacterota > Campylobacter)
The steps and any description are KEGG's general ones. This genome's genes are matched to them by orthology.

Reaction sequence 1:
(1) ADP => dADP. dADP + Thioredoxin disulfide + H2O <=> Thioredoxin + ADP (R02017, EC 1.17.4.1). Catalysed by ribonucleoside-diphosphate reductase alpha chain: nrdA (CBLAS_0052); ribonucleoside-diphosphate reductase beta chain: nrdB (CBLAS_0047).
(2) dADP <=> dATP. ATP + dADP <=> ADP + dATP (R01137, EC 2.7.4.6). Catalysed by nucleoside-diphosphate kinase: ndk (CBLAS_0238).
(3) New starting compound: GDP => dGDP. dGDP + Thioredoxin disulfide + H2O <=> GDP + Thioredoxin (R02019, EC 1.17.4.1). Catalysed by ribonucleoside-diphosphate reductase alpha chain: nrdA; ribonucleoside-diphosphate reductase beta chain: nrdB.
(4) dGDP <=> dGTP. ATP + dGDP <=> ADP + dGTP (R01857, EC 2.7.4.6). Catalysed by nucleoside-diphosphate kinase: ndk.
(5) New starting compound: CDP => dCDP. dCDP + Thioredoxin disulfide + H2O <=> Thioredoxin + CDP (R02024, EC 1.17.4.1). Catalysed by ribonucleoside-diphosphate reductase alpha chain: nrdA; ribonucleoside-diphosphate reductase beta chain: nrdB.
(6) dCDP <=> dCTP. ATP + dCDP <=> ADP + dCTP (R02326, EC 2.7.4.6). Catalysed by nucleoside-diphosphate kinase: ndk.
(7) New starting compound: UDP <=> dUDP. dUDP + Thioredoxin disulfide + H2O <=> Thioredoxin + UDP (R02018, EC 1.17.4.1). Catalysed by ribonucleoside-diphosphate reductase alpha chain: nrdA; ribonucleoside-diphosphate reductase beta chain: nrdB.
(8) dUDP <=> dUTP. ATP + dUDP <=> ADP + dUTP (R02331, EC 2.7.4.6). Catalysed by nucleoside-diphosphate kinase: ndk.

Reaction sequence 2:
(1) IMP => Xanthosine 5'-phosphate. IMP + NAD+ + H2O <=> Xanthosine 5'-phosphate + NADH + H+ (R01130, EC 1.1.1.205). Catalysed by IMP dehydrogenase: guaB (CBLAS_0458).
(2) Xanthosine 5'-phosphate => GMP. ATP + Xanthosine 5'-phosphate + Ammonia <=> AMP + Diphosphate + GMP (R01230, EC 6.3.5.2). Catalysed by GMP synthase (glutamine-hydrolysing): guaA (CBLAS_0501). Alternatively: ATP + Xanthosine 5'-phosphate + L-Glutamine + H2O <=> AMP + Diphosphate + GMP + L-Glutamate (R01231, EC 6.3.5.2). Catalysed by GMP synthase (glutamine-hydrolysing): guaA.
(3) GMP <=> GDP. ATP + GMP <=> ADP + GDP (R00332, EC 2.7.4.8). Catalysed by guanylate kinase: gmk (CBLAS_0415).
(4) GDP <=> GTP. ATP + GDP <=> ADP + GTP (R00330, EC 2.7.4.6). Catalysed by nucleoside-diphosphate kinase: ndk.

Reaction sequence 3:
(1) UMP <=> UDP. ATP + UMP <=> ADP + UDP (R00158, EC 2.7.4.22). Catalysed by uridylate kinase: pyrH (CBLAS_1282).
(2) UDP <=> UTP. ATP + UDP <=> ADP + UTP (R00156, EC 2.7.4.6). Catalysed by nucleoside-diphosphate kinase: ndk.
(3) UTP => CTP. ATP + UTP + Ammonia <=> ADP + Orthophosphate + CTP (R00571, EC 6.3.4.2). Catalysed by CTP synthase: pyrG (CBLAS_0042). Alternatively: ATP + UTP + L-Glutamine + H2O <=> ADP + Orthophosphate + CTP + L-Glutamate (R00573, EC 6.3.4.2). Catalysed by CTP synthase: pyrG.
(4) CTP <=> CDP. ATP + CDP <=> ADP + CTP (R00570, EC 2.7.4.6). Catalysed by nucleoside-diphosphate kinase: ndk.

Reaction sequence 4:
(1) IMP => N6-(1,2-Dicarboxyethyl)-AMP. GTP + IMP + L-Aspartate <=> GDP + Orthophosphate + N6-(1,2-Dicarboxyethyl)-AMP (R01135, EC 6.3.4.4). Catalysed by adenylosuccinate synthase: purA (CBLAS_1573).
(2) N6-(1,2-Dicarboxyethyl)-AMP => AMP. N6-(1,2-Dicarboxyethyl)-AMP <=> Fumarate + AMP (R01083, EC 4.3.2.2). Catalysed by adenylosuccinate lyase: purB (CBLAS_0053).
(3) AMP <=> ADP. ATP + AMP <=> 2 ADP (R00127, EC 2.7.4.3). Catalysed by adenylate kinase: adk (CBLAS_1269).
(4) ADP <=> ATP. ATP + NDP <=> ADP + Nucleoside triphosphate (R00331, EC 2.7.4.6). Catalysed by nucleoside-diphosphate kinase: ndk.

Reaction sequence 5 (genes listed for only part of it):
(1) UDP <=> dUDP. Reaction R02018 (nrdA, nrdB), as in step 7 of reaction sequence 1.
(2) dUDP <=> dUTP. Reaction R02331 (ndk), as in step 8 of reaction sequence 1.
(3) dUTP => dUMP. Reaction R02100. No gene is listed for this step.
(4) dUMP => dTMP. 5,10-Methylenetetrahydrofolate + dUMP + NADPH + H+ <=> Tetrahydrofolate + dTMP + NADP+ (R06613, EC 2.1.1.148). Catalysed by thymidylate synthase (FAD): thyX (CBLAS_1855).
(5) dTMP => dTDP. ATP + dTMP <=> ADP + dTDP (R02094, EC 2.7.4.9). Catalysed by dTMP kinase: tmk (CBLAS_0989).
(6) dTDP <=> dTTP. ATP + dTDP <=> ADP + dTTP (R02093, EC 2.7.4.6). Catalysed by nucleoside-diphosphate kinase: ndk.

Reaction sequence 6 (genes listed for only part of it):
(1) AMP => IMP. Reaction R00181. No gene is listed for this step.
(2) IMP => Inosine. IMP + H2O <=> Inosine + Orthophosphate (R01126, EC 3.1.3.5). Catalysed by 5'/3'-nucleotidase: umpG (CBLAS_0215).
(3) From the substrate of step 1: AMP => Adenosine. AMP + H2O <=> Adenosine + Orthophosphate (R00183, EC 3.1.3.5). Catalysed by 5'/3'-nucleotidase: umpG.
(4) Adenosine => Inosine. Adenosine + H2O <=> Inosine + Ammonia (R01560, EC 3.5.4.4). Catalysed by purine-nucleoside/S-methyl-5'-thioadenosine phosphorylase / adenosine deaminase: CBLAS_0409.
(5) Inosine <=> Hypoxanthine. Inosine + Orthophosphate <=> Hypoxanthine + alpha-D-Ribose 1-phosphate (R01863, EC 2.4.2.1). Catalysed by purine-nucleoside/S-methyl-5'-thioadenosine phosphorylase / adenosine deaminase: CBLAS_0409.
(6) Hypoxanthine => Xanthine. Reaction R01768 or R01769. No gene is listed for this step.
(7) Xanthine => Urate. Reaction R02103 or R02107. No gene is listed for this step.

Reaction sequence 7 (genes listed for only part of it):
(1) GMP => Guanosine. GMP + H2O <=> Guanosine + Orthophosphate (R01227, EC 3.1.3.5). Catalysed by 5'/3'-nucleotidase: umpG.
(2) Guanosine <=> Guanine. Guanosine + Orthophosphate <=> Guanine + alpha-D-Ribose 1-phosphate (R02147, EC 2.4.2.1). Catalysed by purine-nucleoside/S-methyl-5'-thioadenosine phosphorylase / adenosine deaminase: CBLAS_0409.
(3) Guanine => Xanthine. Reaction R01676. No gene is listed for this step.
(4) Xanthine => Urate. Reaction R02103 or R02107. No gene is listed for this step.

Further reactions:
* Adenine <=> AMP. AMP + Diphosphate <=> Adenine + 5-Phospho-alpha-D-ribose 1-diphosphate (R00190, EC 2.4.2.7). Catalysed by adenine phosphoribosyltransferase: apt (CBLAS_1235).
* Adenine => Hypoxanthine. Adenine + H2O <=> Hypoxanthine + Ammonia (R01244, EC 3.5.4.2). Catalysed by adenine deaminase: add (CBLAS_0994).
* dGMP => Deoxyguanosine. dGMP + H2O <=> Deoxyguanosine + Orthophosphate (R01968, EC 3.1.3.5). Catalysed by 5'/3'-nucleotidase: umpG.
* Guanine => GMP. GMP + Diphosphate <=> Guanine + 5-Phospho-alpha-D-ribose 1-diphosphate (R01229, EC 2.4.2.22). Catalysed by xanthine phosphoribosyltransferase: CBLAS_1007.
* dGMP <=> dGDP. ATP + dGMP <=> ADP + dGDP (R02090, EC 2.7.4.8). Catalysed by guanylate kinase: gmk.
* Uracil => UMP. UMP + Diphosphate <=> Uracil + 5-Phospho-alpha-D-ribose 1-diphosphate (R00966, EC 2.4.2.9). Catalysed by uracil phosphoribosyltransferase: upp (CBLAS_1651).
* UMP => Uridine. UMP + H2O <=> Uridine + Orthophosphate (R00963, EC 3.1.3.5). Catalysed by 5'/3'-nucleotidase: umpG.
* CMP => Cytidine. CMP + H2O <=> Cytidine + Orthophosphate (R00511, EC 3.1.3.5). Catalysed by 5'/3'-nucleotidase: umpG.
* dUMP => dUDP. ATP + dUMP <=> ADP + dUDP (R02098, EC 2.7.4.9). Catalysed by dTMP kinase: tmk.
* dUMP => Deoxyuridine. dUMP + H2O <=> Deoxyuridine + Orthophosphate (R02102, EC 3.1.3.5). Catalysed by 5'/3'-nucleotidase: umpG.
* dCMP => Deoxycytidine. dCMP + H2O <=> Deoxycytidine + Orthophosphate (R01664, EC 3.1.3.5). Catalysed by 5'/3'-nucleotidase: umpG.
* dCTP => dUTP. dCTP + H2O <=> dUTP + Ammonia (R02325, EC 3.5.4.13). Catalysed by dCTP deaminase: dcd (CBLAS_1675).
* dTMP => Thymidine. dTMP + H2O <=> Thymidine + Orthophosphate (R01569, EC 3.1.3.5). Catalysed by 5'/3'-nucleotidase: umpG.
* dTTP => dTMP. dTTP + H2O <=> dTMP + Diphosphate (R11323, EC 3.6.1.-). Catalysed by nucleoside triphosphate pyrophosphatase: maf (CBLAS_0581).
* Adenosine <=> Adenine. Adenosine + Orthophosphate <=> Adenine + alpha-D-Ribose 1-phosphate (R01561, EC 2.4.2.1). Catalysed by purine-nucleoside/S-methyl-5'-thioadenosine phosphorylase / adenosine deaminase: CBLAS_0409.
* Xanthine => Xanthosine 5'-phosphate. Xanthosine 5'-phosphate + Diphosphate <=> Xanthine + 5-Phospho-alpha-D-ribose 1-diphosphate (R02142, EC 2.4.2.22). Catalysed by xanthine phosphoribosyltransferase: CBLAS_1007.
* Xanthosine 5'-phosphate => Xanthosine. Xanthosine 5'-phosphate + H2O <=> Xanthosine + Orthophosphate (R02719, EC 3.1.3.5). Catalysed by 5'/3'-nucleotidase: umpG.
* ATP => dATP. ATP + Formate <=> dATP + CO2 + H2O (R11634, EC 1.1.98.6). Catalysed by ribonucleoside-triphosphate reductase (formate): nrdD2 (CBLAS_0051).
* GTP => dGTP. GTP + Formate <=> dGTP + CO2 + H2O (R11633, EC 1.1.98.6). Catalysed by ribonucleoside-triphosphate reductase (formate): nrdD2.
* UTP => UMP. UTP + H2O <=> UMP + Diphosphate (R00662, EC 3.6.1.-). Catalysed by nucleoside triphosphate pyrophosphatase: maf.
* UTP => dUTP. UTP + Formate <=> dUTP + CO2 + H2O (R11635, EC 1.1.98.6). Catalysed by ribonucleoside-triphosphate reductase (formate): nrdD2.
* CTP => CMP. CTP + H2O <=> CMP + Diphosphate (R00515, EC 3.6.1.-). Catalysed by nucleoside triphosphate pyrophosphatase: maf.
* CTP => dCTP. CTP + Formate <=> dCTP + CO2 + H2O (R11636, EC 1.1.98.6). Catalysed by ribonucleoside-triphosphate reductase (formate): nrdD2.
* XTP => Xanthosine 5'-phosphate. XTP + H2O <=> Xanthosine 5'-phosphate + Diphosphate (R02720, EC 3.6.1.66). Catalysed by XTP/dITP diphosphohydrolase: CBLAS_1616.
* dIDP <=> dITP. ATP + dIDP <=> ADP + dITP (R03530, EC 2.7.4.6). Catalysed by nucleoside-diphosphate kinase: ndk.
* dITP => 2'-Deoxyinosine 5'-phosphate. dITP + H2O <=> 2'-Deoxyinosine 5'-phosphate + Diphosphate (R03531, EC 3.6.1.66). Catalysed by XTP/dITP diphosphohydrolase: CBLAS_1616.
* 2'-Deoxyinosine 5'-phosphate => Deoxyinosine. 2'-Deoxyinosine 5'-phosphate + H2O <=> Deoxyinosine + Orthophosphate (R12958, EC 3.1.3.5). Catalysed by 5'/3'-nucleotidase: umpG.
* IDP <=> ITP. ATP + IDP <=> ADP + ITP (R00722, EC 2.7.4.6). Catalysed by nucleoside-diphosphate kinase: ndk.
* dAMP <=> dADP. ATP + dAMP <=> ADP + dADP (R01547, EC 2.7.4.3). Catalysed by adenylate kinase: adk.
* dAMP => Deoxyadenosine. dAMP + H2O <=> Deoxyadenosine + Orthophosphate (R02088, EC 3.1.3.5). Catalysed by 5'/3'-nucleotidase: umpG.

Name of this pathway: Nucleotide metabolism - Campylobacter blaseri
KEGG pathway cbla01232
Class: Pathway map

Modules complete in this genome:
* Adenine ribonucleotide biosynthesis, IMP => ADP,ATP (M00049)
* Guanine ribonucleotide biosynthesis, IMP => GDP,GTP (M00050)
* Pyrimidine ribonucleotide biosynthesis, UMP => UDP/UTP,CDP/CTP (M00052)
* Deoxyribonucleotide biosynthesis, ADP/GDP/CDP/UDP => dATP/dGTP/dCTP/dUTP (M00053)
